Pathway: Thiamine metabolism - Acidovorax sp. KKS102
KEGG pathway ack00730
Organism: Acidovorax sp. KKS102 (Prokaryotes > Bacteria > Betaproteobacteria > Acidovorax)
Projected from a reference pathway through KEGG orthologs, so not all of it need apply to this organism.
Class: Metabolism > Metabolism of cofactors and vitamins

Thiamine biosynthesis, prokaryotes, AIR (+ DXP/glycine) => TMP/TPP (module M00895, partly present)
1) Sulfur-carrier protein => Adenylyl-[sulfur-carrier protein]. Reaction R07459. No gene is listed for this step.
2) Adenylyl-[sulfur-carrier protein] => Thiocarboxy-[sulfur-carrier protein]. Reaction R07461. No gene is listed for this step.
3) New starting compound: Glycine => Iminoglycine. Glycine + Oxygen <=> Iminoglycine + Hydrogen peroxide (R07463, EC 1.4.3.19). Catalysed by glycine oxidase: C380_10145.
4) 1-Deoxy-D-xylulose 5-phosphate + Iminoglycine + Thiocarboxy-[sulfur-carrier protein] => 2-[(2R,5Z)-2-Carboxy-4-methylthiazol-5(2H)-ylidene]ethyl phosphate. 1-Deoxy-D-xylulose 5-phosphate + Iminoglycine + Thiocarboxy-[sulfur-carrier protein] <=> 2-[(2R,5Z)-2-Carboxy-4-methylthiazol-5(2H)-ylidene]ethyl phosphate + Sulfur-carrier protein + 2 H2O (R10247, EC 2.8.1.10). Catalysed by thiazole synthase: thiG (C380_10135).
5) 2-[(2R,5Z)-2-Carboxy-4-methylthiazol-5(2H)-ylidene]ethyl phosphate => 2-(2-Carboxy-4-methylthiazol-5-yl)ethyl phosphate. Reaction R09977. No gene is listed for this step.
6) New starting compound: Aminoimidazole ribotide => 4-Amino-2-methyl-5-(phosphooxymethyl)pyrimidine. Aminoimidazole ribotide + S-Adenosyl-L-methionine <=> 4-Amino-2-methyl-5-(phosphooxymethyl)pyrimidine + 5'-Deoxyadenosine + L-Methionine + Formate + CO (R03472, EC 4.1.99.17). Catalysed by phosphomethylpyrimidine synthase: C380_03795.
7) 4-Amino-2-methyl-5-(phosphooxymethyl)pyrimidine => 4-Amino-5-hydroxymethyl-2-methylpyrimidine diphosphate. ATP + 4-Amino-2-methyl-5-(phosphooxymethyl)pyrimidine <=> ADP + 4-Amino-5-hydroxymethyl-2-methylpyrimidine diphosphate (R04509, EC 2.7.4.7). Catalysed by hydroxymethylpyrimidine/phosphomethylpyrimidine kinase: C380_10150, C380_19680.
8) 4-Amino-5-hydroxymethyl-2-methylpyrimidine diphosphate + 2-(2-Carboxy-4-methylthiazol-5-yl)ethyl phosphate => Thiamin monophosphate. 4-Amino-5-hydroxymethyl-2-methylpyrimidine diphosphate + 2-(2-Carboxy-4-methylthiazol-5-yl)ethyl phosphate <=> Thiamin monophosphate + Diphosphate + CO2 (R10712, EC 2.5.1.3). Catalysed by thiamine-phosphate pyrophosphorylase: C380_10130.
9) Thiamin monophosphate => Thiamin diphosphate. ATP + Thiamin monophosphate <=> ADP + Thiamin diphosphate (R00617, EC 2.7.4.16). Catalysed by thiamine-monophosphate kinase: C380_22160.

Thiamine salvage pathway, HMP/HET => TMP (module M00899, partly present)
1) 5-(2-Hydroxyethyl)-4-methylthiazole => 4-Methyl-5-(2-phosphooxyethyl)thiazole. Reaction R04448. No gene is listed for this step.
2) New starting compound: 4-Amino-5-hydroxymethyl-2-methylpyrimidine => 4-Amino-2-methyl-5-(phosphooxymethyl)pyrimidine. ATP + 4-Amino-5-hydroxymethyl-2-methylpyrimidine <=> ADP + 4-Amino-2-methyl-5-(phosphooxymethyl)pyrimidine (R03471, EC 2.7.1.49). Catalysed by hydroxymethylpyrimidine/phosphomethylpyrimidine kinase: C380_10150, C380_19680.
3) 4-Amino-2-methyl-5-(phosphooxymethyl)pyrimidine => 4-Amino-5-hydroxymethyl-2-methylpyrimidine diphosphate. Reaction R04509 (C380_10150, C380_19680), as in step 7 of module M00895.
4) 4-Amino-5-hydroxymethyl-2-methylpyrimidine diphosphate + 4-Methyl-5-(2-phosphooxyethyl)thiazole => Thiamin monophosphate. 4-Amino-5-hydroxymethyl-2-methylpyrimidine diphosphate + 4-Methyl-5-(2-phosphooxyethyl)thiazole <=> Diphosphate + Thiamin monophosphate (R03223, EC 2.5.1.3). Catalysed by thiamine-phosphate pyrophosphorylase: C380_10130.

Further reactions
  Thiamin monophosphate => Thiamine. Thiamin monophosphate + H2O <=> Thiamine + Orthophosphate (R02135, EC 3.1.3.100). Catalysed by ribosome biogenesis GTPase / thiamine phosphate phosphatase: C380_06795.
  Thiamin diphosphate => Thiamin monophosphate. Thiamin diphosphate + H2O <=> Thiamin monophosphate + Orthophosphate (R00615, EC 3.6.1.-). Catalysed by ribosome biogenesis GTPase / thiamine phosphate phosphatase: C380_06795.
  Thiamin diphosphate => Thiamin triphosphate. Thiamin diphosphate + ADP <=> Thiamin triphosphate + AMP (R11319, EC 2.7.4.3). Catalysed by adenylate kinase: adk (C380_12660).
  D-Glyceraldehyde 3-phosphate + Pyruvate => 1-Deoxy-D-xylulose 5-phosphate. Pyruvate + D-Glyceraldehyde 3-phosphate <=> 1-Deoxy-D-xylulose 5-phosphate + CO2 (R05636, EC 2.2.1.7). Catalysed by 1-deoxy-D-xylulose-5-phosphate synthase: C380_18020.
  [Enzyme]-cysteine + L-Cysteine => [Enzyme]-S-sulfanylcysteine. [Enzyme]-cysteine + L-Cysteine <=> [Enzyme]-S-sulfanylcysteine + L-Alanine (R07460, EC 2.8.1.7). Catalysed by cysteine desulfurase: C380_11315.
